# Phenylalanine metabolism - Rhodococcus sp. RDE2
KEGG pathway rhrd00360
Organism: Rhodococcus sp. RDE2 (Prokaryotes > Bacteria > Actinomycetota > Rhodococcus)
Derived from the reference map by orthology, which does not show that the pathway is active here.
Only part of this genome's gene assignments is listed here.
Class: Metabolism > Amino acid metabolism

[Reactions]
- trans-Cinnamate => cis-3-(3-Carboxyethenyl)-3,5-cyclohexadiene-1,2-diol. trans-Cinnamate + Oxygen + NADH + H+ <=> cis-3-(3-Carboxyethenyl)-3,5-cyclohexadiene-1,2-diol + NAD+ (R06783, EC 1.14.12.19). Catalysed by 3-phenylpropionate/trans-cinnamate dioxygenase ferredoxin component: RDE2_03040.
- trans-3-Hydroxycinnamate => trans-2,3-Dihydroxycinnamate. trans-3-Hydroxycinnamate + Oxygen + NADH + H+ <=> trans-2,3-Dihydroxycinnamate + H2O + NAD+ (R06787, EC 1.14.13.127). Catalysed by 3-(3-hydroxy-phenyl)propionate hydroxylase: RDE2_14420.
- trans-2,3-Dihydroxycinnamate => 2-Hydroxy-6-ketononatrienedioate. trans-2,3-Dihydroxycinnamate + Oxygen <=> 2-Hydroxy-6-ketononatrienedioate (R06788, EC 1.13.11.16). Catalysed by 2,3-dihydroxyphenylpropionate 1,2-dioxygenase: mhpB (RDE2_45660).
- 2-(1,2-Epoxy-1,2-dihydrophenyl)acetyl-CoA <=> 2-Oxepin-2(3H)-ylideneacetyl-CoA (R09837, EC 5.3.3.18). Catalysed by 2-(1,2-epoxy-1,2-dihydrophenyl)acetyl-CoA isomerase: RDE2_18820.
- 3-Oxo-5,6-dehydrosuberyl-CoA => 5-Carboxy-2-pentenoyl-CoA. 3-Oxo-5,6-dehydrosuberyl-CoA + CoA <=> 5-Carboxy-2-pentenoyl-CoA + Acetyl-CoA (R09839, EC 2.3.1.223). Catalysed by 2-(1,2-epoxy-1,2-dihydrophenyl)acetyl-CoA isomerase: RDE2_18820.
- 5-Carboxy-2-pentenoyl-CoA => (3S)-3-Hydroxyadipyl-CoA. 5-Carboxy-2-pentenoyl-CoA + H2O <=> (3S)-3-Hydroxyadipyl-CoA (R06942, EC 4.2.1.17). Catalysed by enoyl-CoA hydratase: RDE2_16920, paaG_3 (RDE2_32090).
- trans-Cinnamate => Phenylpropanoate. Phenylpropanoate + NAD+ <=> trans-Cinnamate + NADH + H+ (R02252, EC 1.3.1.31). Catalysed by 2-enoate reductase: RDE2_06780.
- 3-(2,3-Dihydroxyphenyl)propanoate => 2-Hydroxy-6-oxonona-2,4-diene-1,9-dioate. 3-(2,3-Dihydroxyphenyl)propanoate + Oxygen <=> 2-Hydroxy-6-oxonona-2,4-diene-1,9-dioate (R04376, EC 1.13.11.16). Catalysed by 2,3-dihydroxyphenylpropionate 1,2-dioxygenase: mhpB.
- 3-(3-Hydroxyphenyl)propanoic acid => 3-(2,3-Dihydroxyphenyl)propanoate. 3-(3-Hydroxyphenyl)propanoic acid + Oxygen + NADH + H+ <=> 3-(2,3-Dihydroxyphenyl)propanoate + H2O + NAD+ (R06786, EC 1.14.13.127). Catalysed by 3-(3-hydroxy-phenyl)propionate hydroxylase: RDE2_14420.
- Phenylpropanoate => cis-3-(Carboxy-ethyl)-3,5-cyclo-hexadiene-1,2-diol. Phenylpropanoate + Oxygen + NADH + H+ <=> cis-3-(Carboxy-ethyl)-3,5-cyclo-hexadiene-1,2-diol + NAD+ (R06782, EC 1.14.12.19). Catalysed by 3-phenylpropionate/trans-cinnamate dioxygenase ferredoxin component: RDE2_03040.
- Phenylpyruvate <=> L-Phenylalanine. L-Phenylalanine + 2-Oxoglutarate <=> Phenylpyruvate + L-Glutamate (R00694, EC 2.6.1.9). Catalysed by histidinol-phosphate aminotransferase: pat (RDE2_02450), hisC (RDE2_29090).
- L-Phenylalanine => 2-Phenylacetamide. L-Phenylalanine + Oxygen <=> 2-Phenylacetamide + CO2 (R00698, EC 1.11.1.21). Catalysed by catalase-peroxidase: katG2 (RDE2_30420).
